One subsystem of P2_D12 (Mvgnu/glyclact), a genome-scale metabolic model of an organism or community that the file does not name: 7 reactions and 2 genes.
The model file names no subsystems; reactions are grouped by the subsystem or pathway that their identifiers have in BiGG, VMH, KEGG or MetaCyc, so a group may be only a fragment of its pathway.

1. Beta Alaninamide amidohydrolase
   Beta Alaninamide + H2O => Beta-Alanine + Ammonium  (cytosol)
   Genes: JOLBCOOK_00684 or JOLBCOOK_03504

2. Beta alanine L alanine dipeptidase
   Beta alanylL alanine + H2O => D-Alanine + L-Alanine  (cytosol)
   Genes: JOLBCOOK_00684

3. Beta alanine beta alanine dipeptidase
   Beta alanyl beta alanine + H2O => 2 D-Alanine  (cytosol)
   Genes: JOLBCOOK_00684

4. Beta alanine L glycine dipeptidase
   Beta alanylL glycine + H2O => D-Alanine + Glycine  (cytosol)
   Genes: JOLBCOOK_00684

5. Beta alanine L leucine dipeptidase
   Beta alanylL leucine + H2O => D-Alanine + L-Leucine  (cytosol)
   Genes: JOLBCOOK_00684

6. Hydrolysis of Leucylleucine in the small intestine for cellular uptake, EC 3.4.13
   H2O + Leucylleucine <=> 2 L-Leucine  (cytosol)

7. Hydrolysis of glycylycine for uptake
   Glycylglycine + H2O => 2 Glycine  (cytosol)

Subsystem: Alternate Carbon and Nitrogen source, Dipeptide Metabolism